One subsystem of AGORA2 Helicobacter pylori GAM244Ai, a genome-scale metabolic model of Helicobacter pylori GAM244Ai, version 2.01: 4 reactions and 5 genes.
Reactions are grouped by the subsystem they have in other AGORA2 strains.

reaction | equation | compartment | EC | gene rule | PMID
thiol-containing-reductant:hydroperoxide oxidoreductase | 2 Aryl thiol + Hydroperoxide ⇌ Water + alcohol + Oxidized thiol-containing reductant (R-S-S-R) | cytoplasm | - | WP_000412964.1 | -
2-mercaptoethanesulfonate,acetoacetate:NADP+ oxidoreductase | Acetoacetate + Coenzyme M + Nicotinamide adenine dinucleotide phosphate ⇌ Carbon dioxide + Nicotinamide adenine dinucleotide phosphate - reduced + 2-(2-Oxopropylthio)ethanesulfonate | cytoplasm | - | WP_001944024.1 | -
Thioredoxin reductase (EC 1.8.1.9) | proton + Nicotinamide adenine dinucleotide phosphate - reduced + Oxidized thioredoxin ⇌ Nicotinamide adenine dinucleotide phosphate + Reduced thioredoxin | cytoplasm | 1.8.1.9 | HMPREF1407_RS00785 | -
Thiosulfate thiol sulfurtransferase | 2 Reduced glutathione + thiosulfate(2-) ⇌ Oxidized glutathione + Hydrogen sulfide + Sulfite | cytoplasm | - | HMPREF1407_RS00130 or HMPREF1407_RS04685 | -

Genes: WP_000412964.1, WP_001944024.1, HMPREF1407_RS00785, HMPREF1407_RS00130, HMPREF1407_RS04685

Subsystem: Sulfur metabolism